One subsystem of SRR9219941.asm1 (Gibbons-Lab/2021_microbiome_course_data), a genome-scale metabolic model of an organism or community that the file does not name: 8 reactions and 7 genes.
The model file names no subsystems; reactions are grouped by the subsystem or pathway that their identifiers have in BiGG, VMH, KEGG or MetaCyc, so a group may be only a fragment of its pathway.

1. Alkaline phosphatase
   Dihydroxyacetone phosphate + H2O → Dihydroxyacetone + Phosphate  (cytosol)
   Genes: k141_89_112

2. Glycerate kinase
   ATP + (R)-Glycerate → 3-Phospho-D-glycerate + ADP + H+  (cytosol)
   Genes: k141_105_52 or k141_27_16

3. Glycerophosphodiester phosphodiesterase (Glycerophosphocholine)
   Sn-Glycero-3-phosphocholine + H2O → Choline + Glycerol 3-phosphate + H+  (extracellular space)
   Genes: k141_185_140 or k141_261_35

4. Glycerophosphodiester phosphodiesterase (Glycerophosphoethanolamine)
   Glycerophosphoglycerol + H2O → Glycerol 3-phosphate + Glycerol + H+  (extracellular space)
   Genes: k141_185_140 or k141_261_35

5. Glycerophosphodiester phosphodiesterase (Glycerophosphoserine)
   Glycerophosphoserine + H2O → Glycerol 3-phosphate + H+ + L-Serine  (extracellular space)
   Genes: k141_185_140 or k141_261_35

6. Glycerophosphodiester phosphodiesterase (Glycerophosphoglycerol)
   Glycerophosphoglycerol [extracellular space] + H2O [cytosol] → Glycerol 3-phosphate [cytosol] + Glycerol [cytosol] + H+ [cytosol]
   Genes: k141_185_140 or k141_261_35

7. Glycerol kinase (reversible)
   ATP + Glycerol → ADP + Glycerol 3-phosphate + H+  (cytosol)
   Genes: k141_2_75

8. NAD diphosphatase, peroxisomal
   H2O + Nicotinamide adenine dinucleotide ⇌ AMP + NMN + 2 H+  (cytosol)
   Genes: k141_65_12

Genes: k141_89_112, k141_105_52, k141_27_16, k141_2_75, k141_185_140, k141_261_35, k141_65_12

Subsystem: Lipid Metabolism